Cardiolipin Biosynthesis CL(18:1(9Z)/14:0/18:2(9Z,12Z)/22:5(4Z,7Z,10Z,13Z,16Z)) (PW215617)

Organism: Homo sapiens
Category: Metabolic

Summary
Cardiolipin (CL) is an important component of the inner mitochondrial membrane where it constitutes about 20% of the total lipid composition. It is essential for the optimal function of numerous enzymes that are involved in mitochondrial energy metabolism (Wikipedia). Cardiolipin biosynthesis occurs mainly in the mitochondria, but there also exists an alternative synthesis route for CDP-diacylglycerol that takes place in the endoplasmic reticulum. This second route may supplement this pathway. All membrane-localized enzymes are coloured dark green in the image. First, dihydroxyacetone phosphate (or glycerone phosphate) from glycolysis is used by the cytosolic enzyme glycerol-3-phosphate dehydrogenase [NAD(+)] to synthesize sn-glycerol 3-phosphate. Second, the mitochondrial outer membrane enzyme glycerol-3-phosphate acyltransferase esterifies an acyl-group to the sn-1 position of sn-glycerol 3-phosphate to form 1-acyl-sn-glycerol 3-phosphate (lysophosphatidic acid or LPA). Third, the enzyme 1-acyl-sn-glycerol-3-phosphate acyltransferase converts LPA into phosphatidic acid (PA or 1,2-diacyl-sn-glycerol 3-phosphate) by esterifying an acyl-group to the sn-2 position of the glycerol backbone. PA is then transferred to the inner mitochondrial membrane to continue cardiolipin synthesis. Fourth, magnesium-dependent phosphatidate cytidylyltransferase catalyzes the conversion of PA into CDP-diacylglycerol. Fifth, CDP-diacylglycerol--glycerol-3-phosphate 3-phosphatidyltransferase synthesizes phosphatidylglycerophosphate (PGP). Sixth, phosphatidylglycerophosphatase and protein-tyrosine phosphatase dephosphorylates PGP to form phosphatidylglycerol (PG). Last, cardiolipin synthase catalyzes the synthesis of cardiolipin by transferring a phosphatidyl group from a second CDP-diacylglycerol to PG. It requires a divalent metal cation cofactor.

Reactions among these elements
1. Dihydroxyacetone phosphate + NADH => Glycerol 3-phosphate + NAD; catalysed by Glycerol-3-phosphate dehydrogenase [NAD(+)], cytoplasmic (GPD1)
2. Oleoyl-CoA + Glycerol 3-phosphate => Coenzyme A + LysoPA(18:1(9Z)/0:0); catalysed by Glycerol-3-phosphate acyltransferase (GPAM), glycerol-3-phosphate acyltransferase

Proteins
Glycerol-3-phosphate dehydrogenase [NAD(+)], cytoplasmic (GPD1, P21695); 1-Acyl-sn-glycerol-3-phosphate acyltransferase epsilon (AGPAT5, Q9NUQ2); Phosphatidate cytidylyltransferase 2 (CDS2, O95674); CDP-diacylglycerol--glycerol-3-phosphate 3-phosphatidyltransferase, mitochondrial (PGS1, Q32NB8); Phosphatidylglycerophosphatase and protein-tyrosine phosphatase 1 (PTPMT1, Q8WUK0); Cardiolipin synthase (CRLS1, Q9UJA2); Glycerol-3-phosphate acyltransferase

Genes in the diagram
GPAM

Metabolites
CDP-DG(18:1(9Z)/14:0); CDP-DG(18:2(9Z,12Z)/22:5(4Z,7Z,10Z,13Z,16Z)); Coenzyme A; Cytidine monophosphate; Cytidine triphosphate; Dihydroxyacetone phosphate; Glycerol 3-phosphate; Hydrogen Ion; LysoPA(18:1(9Z)/0:0); NAD; NADH; Oleoyl-CoA; PA(18:1(9Z)/14:0); PG(16:0/16:0); PGP(18:1(9Z)/14:0); Phosphate; Pyrophosphate; Tetradecanoyl-CoA ; Water

References
PMID 16678169, PMID 21173190, PMID 22409430, PMID 16460752